One subsystem of 2702.178 (emmamglass/bacterialvaginosis_interactions), a genome-scale metabolic model of Gardnerella vaginalis: 3 reactions and 4 genes.
The model file names no subsystems; reactions are grouped by the subsystem or pathway that their identifiers have in BiGG, VMH, KEGG or MetaCyc, so a group may be only a fragment of its pathway.
Identifiers like apv:Apar_0129 are KEGG genes, often of other species, which seem to stand in for this genome's matching genes.

reaction | equation | compartment | EC | gene rule | PMID
Transketolase, Putative | D-fructose-6-phosphate + Glyceraldehyde3-phosphate <=> D-Erythrose4-phosphate + D-Xylulose5-phosphate | cytosol | 2.2.1.1 | apv:Apar_0129 or gvh:HMPREF9231_0780 | -
Sedoheptulose 1,7-Bisphosphate D-Glyceraldehyde-3-Phosphate-Lyase | Glycerone-phosphate + D-Erythrose4-phosphate <=> Sedoheptulose 1,7-bisphosphate | cytosol | 4.1.2.-, 4.1.2.13 | gvg:HMPREF0421_20056 | -
D-fructose-6-phosphate D-erythrose-4-phosphate-lyase (adding phosphate, acetyl-phosphate-forming) | 6-O-phosphonato-beta-D-fructofuranose + Phosphate => H2O + Acetylphosphate + D-Erythrose4-phosphate | cytosol | 4.1.2.22 | gvg:HMPREF0421_20576 | -

Subsystem: Carbon fixation in photosynthetic organisms